One subsystem of ecModel (SysBioChalmers/EnzymeConstrained_humanModels), a genome-scale metabolic model of Homo sapiens: 5660 reactions and 572 genes (part 5 of 26).

reaction | equation | compartment | EC | gene rule | PMID
HMR_6374 | H+ [extracellular] + serine [extracellular] => H+ [cytosol] + serine [cytosol] | several | - | SLC36A1 or SLC36A4 or SLC36A3 or SLC36A2 | -
HMR_5770 | Na+ [extracellular] + serine [cytosol] + valine [extracellular] => Na+ [cytosol] + serine [extracellular] + valine [cytosol] | several | - | SLC7A6 | -
HMR_6375 | Na+ [extracellular] + serine [extracellular] => Na+ [cytosol] + serine [cytosol] | several | - | SLC6A15 or SLC38A1 or SLC38A2 or SLC38A4 or SLC6A19 or SLC6A14 | -
HMR_8687 | cystine [extracellular] + serine [cytosol] => cystine [cytosol] + serine [extracellular] | several | - | SLC7A9 or SLC7A6 or SLC3A1 | -
HMR_6381 | H+ [cytosol] + Na+ [extracellular] + serine [extracellular] => H+ [extracellular] + Na+ [cytosol] + serine [cytosol] | several | - | SLC38A5 or SLC38A1 or SLC38A2 or SLC38A4 or SLC6A14 | -
HMR_4468 | serine [cytosol] => serine [peroxisome] | several | - | - | -
(reversible) | serine [peroxisome] => serine [cytosol] | several | - | - | -
HMR_8735 | H+ [cytosol] + 2 Na+ [extracellular] + serine [extracellular] => H+ [extracellular] + 2 Na+ [cytosol] + serine [cytosol] | several | - | SLC38A5 | -
HMR_9600 | chloride [extracellular] + 2 Na+ [extracellular] + serine [extracellular] => chloride [cytosol] + 2 Na+ [cytosol] + serine [cytosol] | several | - | SLC6A9 or SLC6A14 | -
Serine Transport by B0At3 | chloride [extracellular] + Na+ [extracellular] + serine [extracellular] => chloride [cytosol] + Na+ [cytosol] + serine [cytosol] | several | - | CLTRN or SLC6A18 | -
(reversible) | serine [extracellular] + tryptophan [cytosol] => serine [cytosol] + tryptophan [extracellular] | several | - | SLC7A5 | -
HMR_5668 | Na+ [extracellular] + tryptophan [extracellular] + tyrosine [cytosol] => Na+ [cytosol] + tryptophan [cytosol] + tyrosine [extracellular] | several | - | SLC7A6 or SLC7A5 | -
HMR_5524 | tryptophan [cytosol] + tyrosine [extracellular] => tryptophan [extracellular] + tyrosine [cytosol] | several | - | SLC7A5 | -
HMR_5673 | Na+ [extracellular] + tryptophan [extracellular] + valine [cytosol] => Na+ [cytosol] + tryptophan [cytosol] + valine [extracellular] | several | - | SLC7A6 or SLC7A5 | -
HMR_5529 | tryptophan [cytosol] + valine [extracellular] => tryptophan [extracellular] + valine [cytosol] | several | - | SLC7A5 or ABCA1 | -
HMR_5674 | Na+ [extracellular] + threonine [cytosol] + tryptophan [extracellular] => Na+ [cytosol] + threonine [extracellular] + tryptophan [cytosol] | several | - | SLC7A6 or SLC7A5 | -
HMR_5787 | Na+ [extracellular] + threonine [extracellular] + tryptophan [cytosol] => Na+ [cytosol] + threonine [cytosol] + tryptophan [extracellular] | several | - | SLC7A6 | -
HMR_5572 | threonine [cytosol] + valine [extracellular] => threonine [extracellular] + valine [cytosol] | several | - | SLC7A5 | -
HMR_5789 | Na+ [extracellular] + threonine [extracellular] + tyrosine [cytosol] => Na+ [cytosol] + threonine [cytosol] + tyrosine [extracellular] | several | - | SLC7A6 | -
HMR_5704 | Na+ [extracellular] + threonine [cytosol] + tyrosine [extracellular] => Na+ [cytosol] + threonine [extracellular] + tyrosine [cytosol] | several | - | SLC7A6 | -
HMR_5794 | Na+ [extracellular] + threonine [extracellular] + valine [cytosol] => Na+ [cytosol] + threonine [cytosol] + valine [extracellular] | several | - | SLC7A6 | -
HMR_5779 | Na+ [extracellular] + threonine [cytosol] + valine [extracellular] => Na+ [cytosol] + threonine [extracellular] + valine [cytosol] | several | - | SLC7A6 | -
Transport of L-Threonine by Atb0 Transporter | chloride [extracellular] + 2 Na+ [extracellular] + threonine [extracellular] => chloride [cytosol] + 2 Na+ [cytosol] + threonine [cytosol] | several | - | SLC6A14 | -
(reversible) | glycine [extracellular] + threonine [cytosol] => glycine [cytosol] + threonine [extracellular] | several | - | SLC7A5 or SLC7A10 or SLC3A2 | -
(reversible) | threonine [extracellular] + tryptophan [cytosol] => threonine [cytosol] + tryptophan [extracellular] | several | - | SLC7A5 or ABCA1 | -
(reversible) | alanine [extracellular] + threonine [cytosol] => alanine [cytosol] + threonine [extracellular] | several | - | SLC7A5 | -
(reversible) | threonine [extracellular] + tyrosine [cytosol] => threonine [cytosol] + tyrosine [extracellular] | several | - | SLC7A5 or SLC4A5 | -
(reversible) | glutamine [extracellular] + threonine [cytosol] => glutamine [cytosol] + threonine [extracellular] | several | - | SLC7A5 or SLC7A10 or SLC3A2 | -
(reversible) | threonine [extracellular] + valine [cytosol] => threonine [cytosol] + valine [extracellular] | several | - | SLC7A5 | -
(reversible) | serine [extracellular] + threonine [cytosol] => serine [cytosol] + threonine [extracellular] | several | - | SLC7A5 | -
(reversible) | methionine [extracellular] + threonine [cytosol] => methionine [cytosol] + threonine [extracellular] | several | - | SLC7A5 | -
(reversible) | phenylalanine [extracellular] + threonine [cytosol] => phenylalanine [cytosol] + threonine [extracellular] | several | - | SLC7A5 or ABCA1 | -
(reversible) | cysteine [extracellular] + threonine [cytosol] => cysteine [cytosol] + threonine [extracellular] | several | - | SLC7A5 | -
(reversible) | asparagine [extracellular] + threonine [cytosol] => asparagine [cytosol] + threonine [extracellular] | several | - | SLC7A5 | -
HMR_5314 | Na+ [extracellular] + valine [extracellular] => Na+ [cytosol] + valine [cytosol] | several | - | SLC6A15 or SLC6A19 or SLC6A14 | -
HMR_5089 | valine [cytosol] => valine [extracellular] | several | - | SLC7A2 or SLC7A8 or SLC7A5 or SLC36A1 or SLC7A1 or SLC43A1 or SLC7A7 or SLC7A3 or SLC43A2 or SLC3A2 | -
HMR_5546 | tyrosine [cytosol] + valine [extracellular] => tyrosine [extracellular] + valine [cytosol] | several | - | SLC7A5 | -
HMR_5697 | Na+ [extracellular] + tryptophan [cytosol] + tyrosine [extracellular] => Na+ [cytosol] + tryptophan [extracellular] + tyrosine [cytosol] | several | - | SLC7A6 | -
Transport of L-Tryptophan by Atb0 Transporter | chloride [extracellular] + 2 Na+ [extracellular] + tryptophan [extracellular] => chloride [cytosol] + 2 Na+ [cytosol] + tryptophan [cytosol] | several | - | SLC6A14 | -
HMR_5772 | Na+ [extracellular] + tryptophan [cytosol] + valine [extracellular] => Na+ [cytosol] + tryptophan [extracellular] + valine [cytosol] | several | - | SLC7A6 | -
Tyrptophan Transport by B0At3 | chloride [extracellular] + Na+ [extracellular] + tryptophan [extracellular] => chloride [cytosol] + Na+ [cytosol] + tryptophan [cytosol] | several | - | CLTRN or SLC6A18 | -
Transport of 3-Hydroxy-L-Kynurenine | tryptophan [cytosol] + 3-hydroxy-L-kynurenine [extracellular] => 3-hydroxy-L-kynurenine [cytosol] + tryptophan [extracellular] | several | - | SLC7A5 | -
Transport of 3-Hydroxy-L-Kynurenine (reversible) | 3-hydroxy-L-kynurenine [cytosol] + tryptophan [extracellular] => tryptophan [cytosol] + 3-hydroxy-L-kynurenine [extracellular] | several | - | SLC7A5 | -
(reversible) | phenylalanine [extracellular] + tryptophan [cytosol] => phenylalanine [cytosol] + tryptophan [extracellular] | several | - | SLC7A5 | -
(reversible) | tryptophan [extracellular] => tryptophan [cytosol] | several | - | SLC7A2 or SLC7A8 or SLC7A5 or SLC16A10 or SLC36A1 or SLC7A1 or SLC43A1 or SLC7A7 or SLC7A3 or SLC43A2 or SLC3A2 | -
(reversible) | tryptophan [extracellular] + tyrosine [cytosol] => tryptophan [cytosol] + tyrosine [extracellular] | several | - | SLC7A5 | -
HMR_5703 | Na+ [extracellular] + tyrosine [extracellular] + valine [cytosol] => Na+ [cytosol] + tyrosine [cytosol] + valine [extracellular] | several | - | SLC7A6 | -
HMR_5774 | Na+ [extracellular] + tyrosine [cytosol] + valine [extracellular] => Na+ [cytosol] + tyrosine [extracellular] + valine [cytosol] | several | - | SLC7A6 | -
Transport of L-Tyrosine by Atb0 Transporter | chloride [extracellular] + 2 Na+ [extracellular] + tyrosine [extracellular] => chloride [cytosol] + 2 Na+ [cytosol] + tyrosine [cytosol] | several | - | SLC6A14 | -
(reversible) | serine [extracellular] + tyrosine [cytosol] => serine [cytosol] + tyrosine [extracellular] | several | - | SLC7A5 | -
Tyrosine Transport by B0At3 | chloride [extracellular] + Na+ [extracellular] + tyrosine [extracellular] => chloride [cytosol] + Na+ [cytosol] + tyrosine [cytosol] | several | - | CLTRN or SLC6A18 | -
(reversible) | methionine [extracellular] + tyrosine [cytosol] => methionine [cytosol] + tyrosine [extracellular] | several | - | SLC7A5 | -
(reversible) | tyrosine [extracellular] => tyrosine [cytosol] | several | - | SLC7A2 or SLC7A8 or SLC7A5 or SLC16A10 or SLC36A1 or SLC7A1 or SLC43A1 or SLC7A7 or SLC7A3 or SLC43A2 or SLC3A2 | -
(reversible) | phenylalanine [extracellular] + tyrosine [cytosol] => phenylalanine [cytosol] + tyrosine [extracellular] | several | - | SLC7A5 or ABCA1 | -
(reversible) | tyrosine [extracellular] + valine [cytosol] => tyrosine [cytosol] + valine [extracellular] | several | - | SLC7A5 | -
HMR_9598 | chloride [extracellular] + 2 Na+ [extracellular] + valine [extracellular] => chloride [cytosol] + 2 Na+ [cytosol] + valine [cytosol] | several | - | SLC6A9 or SLC6A14 | -
(reversible) | alanine [extracellular] + valine [cytosol] => alanine [cytosol] + valine [extracellular] | several | - | SLC7A5 | -
Valine Transport by B0At3 | chloride [extracellular] + Na+ [extracellular] + valine [extracellular] => chloride [cytosol] + Na+ [cytosol] + valine [cytosol] | several | - | CLTRN or SLC6A18 | -
(reversible) | glutamine [extracellular] + valine [cytosol] => glutamine [cytosol] + valine [extracellular] | several | - | SLC7A5 | -
(reversible) | valine [extracellular] => valine [cytosol] | several | - | SLC7A2 or SLC7A8 or SLC7A5 or SLC36A1 or SLC7A1 or SLC43A1 or SLC7A7 or SLC7A3 or SLC43A2 or SLC3A2 | -
(reversible) | serine [extracellular] + valine [cytosol] => serine [cytosol] + valine [extracellular] | several | - | SLC7A5 | -
(reversible) | methionine [extracellular] + valine [cytosol] => methionine [cytosol] + valine [extracellular] | several | - | SLC7A5 | -
(reversible) | tryptophan [extracellular] + valine [cytosol] => tryptophan [cytosol] + valine [extracellular] | several | - | SLC7A5 or ABCA1 | -
(reversible) | phenylalanine [extracellular] + valine [cytosol] => phenylalanine [cytosol] + valine [extracellular] | several | - | SLC7A5 or ABCA1 | -
(reversible) | cysteine [extracellular] + valine [cytosol] => cysteine [cytosol] + valine [extracellular] | several | - | SLC7A5 | -
(reversible) | asparagine [extracellular] + valine [cytosol] => asparagine [cytosol] + valine [extracellular] | several | - | SLC7A5 | -
HMR_6321 | H+ [cytosol] + lysine [mitochondria] => H+ [mitochondria] + lysine [cytosol] | several | - | SLC25A15 or SLC25A2 | -
HMR 9593 | chloride [extracellular] + histidine [extracellular] + 2 Na+ [extracellular] => chloride [cytosol] + histidine [cytosol] + 2 Na+ [cytosol] | several | - | SLC6A9 or SLC6A14 | -
(reversible) | histidine [extracellular] => histidine [cytosol] | several | - | SLC7A2 or SLC7A8 or SLC7A5 or SLC36A1 or SLC7A1 or SLC43A1 or SLC7A7 or SLC7A3 or SLC43A2 or SLC3A2 | -
Hydrolysis of Glycylleucine (No2) | 4.4803e-06 prot_Q96KP4 [extracellular] + pmet_GLYLEUHYDROc [cytosol] => glycine [cytosol] + leucine [cytosol] | several | - | CNDP2 | -
Hydrolysis of Glycylleucine (reversible) (No2) | 4.4803e-06 prot_Q96KP4 [extracellular] + pmet_GLYLEUHYDROc_REV [cytosol] => H2O [cytosol] + Glycylleucine [cytosol] | several | - | CNDP2 | -
HMR_3850 | sarcosine [cytosol] => sarcosine [peroxisome] | several | - | - | -
(reversible) | sarcosine [peroxisome] => sarcosine [cytosol] | several | - | - | -
Hydrolysis of Glycylycine for Uptake (No2) | 2.0129e-06 prot_Q96KN2 [extracellular] + pmet_GLYGLYCNc [cytosol] => 2 glycine [cytosol] | several | - | CNDP1 | -
Hydrolysis of Glycylycine for Uptake (reversible) (No2) | 2.0129e-06 prot_Q96KN2 [extracellular] + pmet_GLYGLYCNc_REV [cytosol] => H2O [cytosol] + Glycyl-Glycine [cytosol] | several | - | CNDP1 | -
Transport of Glycine   via Proton Symport, Reversible, Lysosomal | glycine [lysosome] + H+ [lysosome] => glycine [cytosol] + H+ [cytosol] | several | 2.7.1.31 | SLC36A1 | -
Transport of L-Oh-Proline by the Apical Imino Amino Acid Transporters in Kidney And Intestine | chloride [extracellular] + 2 Na+ [extracellular] + trans-4-hydroxy-L-proline [extracellular] => chloride [cytosol] + 2 Na+ [cytosol] + trans-4-hydroxy-L-proline [cytosol] | several | - | CLTRN or SLC6A20 | -
HMR_6058 | chloride [extracellular] => chloride [cytosol] | several | - | SLC26A7 or SLC26A9 | -
HMR_6524 | chloride [extracellular] + Na+ [extracellular] => chloride [cytosol] + Na+ [cytosol] | several | - | SLC12A3 | -
HMR_6525 | chloride [extracellular] + HCO3- [cytosol] => chloride [cytosol] + HCO3- [extracellular] | several | - | SLC4A1 or CELSR3 or SLC26A4 or SLC26A3 or SLC4A9 or SLC4A3 or SLC4A2 | -
Transport of 5Beta-Cholestane-3Alpha, 7Alpha, 12Alpha, 24S, 25-Pentol, Atiport with Bicarbonate | HCO3- [extracellular] + 5beta-cholestane-3alpha,7alpha,12alpha,24s,25-pentol [cytosol] => HCO3- [cytosol] + 5beta-cholestane-3alpha,7alpha,12alpha,24s,25-pentol [extracellular] | several | - | - | -
Transport of 5Beta-Cholestane-3Alpha, 7Alpha, 12Alpha, 24S, 25-Pentol, Atiport with Bicarbonate (reversible) | HCO3- [cytosol] + 5beta-cholestane-3alpha,7alpha,12alpha,24s,25-pentol [extracellular] => HCO3- [extracellular] + 5beta-cholestane-3alpha,7alpha,12alpha,24s,25-pentol [cytosol] | several | - | - | -
Transport of 5Beta-Cholestane-3Alpha, 7Alpha, 12Alpha, 24S, 25-Pentol, Active Transport | ATP [cytosol] + H2O [cytosol] + 5beta-cholestane-3alpha,7alpha,12alpha,24s,25-pentol [cytosol] => ADP [cytosol] + H+ [cytosol] + Pi [cytosol] + 5beta-cholestane-3alpha,7alpha,12alpha,24s,25-pentol [extracellular] | several | - | ABCB11 or ABCC3 or ABCC11 | -
(reversible) | HCO3- [extracellular] + noradrenaline [cytosol] + S-glutathionyl-2-4-dinitrobenzene [extracellular] => HCO3- [cytosol] + noradrenaline [extracellular] + S-glutathionyl-2-4-dinitrobenzene [cytosol] | several | - | SLC7A9 or SLCO1A2 or SLCO1B3 | -
HMR_1900 | HCO3- [cytosol] + noradrenaline [extracellular] + S-glutathionyl-ethacrynic acid [cytosol] => HCO3- [extracellular] + noradrenaline [cytosol] + S-glutathionyl-ethacrynic acid [extracellular] | several | - | SLC7A9 or SLCO1A2 or SLCO1B3 | -
(reversible) | HCO3- [extracellular] + noradrenaline [cytosol] + S-glutathionyl-ethacrynic acid [extracellular] => HCO3- [cytosol] + noradrenaline [extracellular] + S-glutathionyl-ethacrynic acid [cytosol] | several | - | SLC7A9 or SLCO1A2 or SLCO1B3 | -
HMR_1902 | HCO3- [cytosol] + serotonin [extracellular] + S-glutathionyl-2-4-dinitrobenzene [cytosol] => HCO3- [extracellular] + serotonin [cytosol] + S-glutathionyl-2-4-dinitrobenzene [extracellular] | several | - | SLC7A9 or SLCO1A2 or SLCO1B3 | -
(reversible) | HCO3- [extracellular] + serotonin [cytosol] + S-glutathionyl-2-4-dinitrobenzene [extracellular] => HCO3- [cytosol] + serotonin [extracellular] + S-glutathionyl-2-4-dinitrobenzene [cytosol] | several | - | SLC7A9 or SLCO1A2 or SLCO1B3 | -
HMR_1903 | HCO3- [cytosol] + serotonin [extracellular] + S-glutathionyl-ethacrynic acid [cytosol] => HCO3- [extracellular] + serotonin [cytosol] + S-glutathionyl-ethacrynic acid [extracellular] | several | - | SLC7A9 or SLCO1A2 or SLCO1B3 | -
(reversible) | HCO3- [extracellular] + serotonin [cytosol] + S-glutathionyl-ethacrynic acid [extracellular] => HCO3- [cytosol] + serotonin [extracellular] + S-glutathionyl-ethacrynic acid [cytosol] | several | - | SLC7A9 or SLCO1A2 or SLCO1B3 | -
HMR_1907 | dopamine [extracellular] + glutathionyl-leukotriene C4 [cytosol] + HCO3- [cytosol] => dopamine [cytosol] + glutathionyl-leukotriene C4 [extracellular] + HCO3- [extracellular] | several | - | SLC7A9 or SLCO1A2 or SLCO1B3 | -
HMR_6732 | dopamine [cytosol] => dopamine [extracellular] | several | - | SLC22A2 or SLC22A3 or SLC29A4 or SLC22A1 | -
HMR_1908 | dopamine [extracellular] + HCO3- [cytosol] + S-glutathionyl-2-4-dinitrobenzene [cytosol] => dopamine [cytosol] + HCO3- [extracellular] + S-glutathionyl-2-4-dinitrobenzene [extracellular] | several | - | SLC7A9 or SLCO1A2 or SLCO1B3 | -
HMR_7636 | 2 ATP [cytosol] + 3 dopamine [cytosol] + 2 H2O [cytosol] => 2 ADP [cytosol] + 3 dopamine [extracellular] + 2 Pi [cytosol] | several | - | SLC18A1 or SLC18A2 | -
HMR_1909 | dopamine [extracellular] + HCO3- [cytosol] + S-glutathionyl-ethacrynic acid [cytosol] => dopamine [cytosol] + HCO3- [extracellular] + S-glutathionyl-ethacrynic acid [extracellular] | several | - | SLC7A9 or SLCO1A2 or SLCO1B3 | -
Secretion of Dopamine via Secretory Vesicle (ATP Driven) | ATP [cytosol] + dopamine [cytosol] + H2O [cytosol] => ADP [cytosol] + dopamine [extracellular] + H+ [cytosol] + Pi [cytosol] | several | 2.1.1.6 | SLC18A1 or SLC18A2 | -
HMR_6217 | dopamine [extracellular] + GSH [cytosol] + HCO3- [cytosol] => dopamine [cytosol] + GSH [extracellular] + HCO3- [extracellular] | several | - | SLCO1A2 or SLCO1B3 | -
(reversible) | dopamine [cytosol] + glutathionyl-leukotriene C4 [extracellular] + HCO3- [extracellular] => dopamine [extracellular] + glutathionyl-leukotriene C4 [cytosol] + HCO3- [cytosol] | several | - | SLC7A9 or SLCO1A2 or SLCO1B3 | -
HMR_6733 | dopamine [extracellular] + 2 Na+ [extracellular] => dopamine [cytosol] + 2 Na+ [cytosol] | several | - | SLC6A2 or SLC6A3 | -
(reversible) | dopamine [cytosol] + HCO3- [extracellular] + S-glutathionyl-2-4-dinitrobenzene [extracellular] => dopamine [extracellular] + HCO3- [cytosol] + S-glutathionyl-2-4-dinitrobenzene [cytosol] | several | - | SLC7A9 or SLCO1A2 or SLCO1B3 | -
HMR 9614 | dopamine [extracellular] + Na+ [extracellular] => dopamine [cytosol] + Na+ [cytosol] | several | - | SLC6A3 | -
(reversible) | dopamine [cytosol] + HCO3- [extracellular] + S-glutathionyl-ethacrynic acid [extracellular] => dopamine [extracellular] + HCO3- [cytosol] + S-glutathionyl-ethacrynic acid [cytosol] | several | - | SLC7A9 or SLCO1A2 or SLCO1B3 | -
Dopa Transport by Ent4 | dopamine [extracellular] + H+ [extracellular] => dopamine [cytosol] + H+ [cytosol] | several | - | SLC29A4 | -
(reversible) | dopamine [cytosol] + GSH [extracellular] + HCO3- [extracellular] => dopamine [extracellular] + GSH [cytosol] + HCO3- [cytosol] | several | - | SLCO1A2 or SLCO1B3 | -
(reversible) | dopamine [extracellular] => dopamine [cytosol] | several | - | SLC22A2 or SLC22A3 or SLC29A4 or SLC22A1 | -
Dopa Transport by Ent4 (reversible) | dopamine [cytosol] + H+ [cytosol] => dopamine [extracellular] + H+ [extracellular] | several | - | SLC29A4 | -
HMR_6061 | GSH [cytosol] + HCO3- [cytosol] + taurolithocholate [extracellular] => GSH [extracellular] + HCO3- [extracellular] + taurolithocholate [cytosol] | several | - | SLCO1A2 or SLCO1B3 | -
(reversible) | GSH [extracellular] + HCO3- [extracellular] + ursodeoxycholate [cytosol] => GSH [cytosol] + HCO3- [cytosol] + ursodeoxycholate [extracellular] | several | - | SLCO1A2 or SLCO1B3 | -
HMR_6062 | glycolithocholate [extracellular] + GSH [cytosol] + HCO3- [cytosol] => glycolithocholate [cytosol] + GSH [extracellular] + HCO3- [extracellular] | several | - | SLCO1A2 or SLCO1B3 | -
(reversible) | glycolithocholate [cytosol] + HCO3- [extracellular] + S-glutathionyl-2-4-dinitrobenzene [extracellular] => glycolithocholate [extracellular] + HCO3- [cytosol] + S-glutathionyl-2-4-dinitrobenzene [cytosol] | several | - | SLCO1A2 or SLCO1B3 | -
HMR_6074 | glutathionyl-leukotriene C4 [cytosol] + glycolithocholate [extracellular] + HCO3- [cytosol] => glutathionyl-leukotriene C4 [extracellular] + glycolithocholate [cytosol] + HCO3- [extracellular] | several | - | SLCO1A2 or SLCO1B3 | -
(reversible) | glutathionyl-leukotriene C4 [extracellular] + HCO3- [extracellular] + histamine [cytosol] => glutathionyl-leukotriene C4 [cytosol] + HCO3- [cytosol] + histamine [extracellular] | several | - | SLCO1A2 or SLCO1B3 | -
HMR_4433 | glutathionyl-leukotriene C4 [cytosol] + HCO3- [cytosol] + histamine [extracellular] => glutathionyl-leukotriene C4 [extracellular] + HCO3- [extracellular] + histamine [cytosol] | several | - | SLCO1A2 or SLCO1B3 | -
(reversible) | glutathionyl-leukotriene C4 [extracellular] + HCO3- [extracellular] + lithocholate [cytosol] => glutathionyl-leukotriene C4 [cytosol] + HCO3- [cytosol] + lithocholate [extracellular] | several | - | SLCO1A2 or SLCO1B3 | -
HMR_5443 | ATP [cytosol] + glutathionyl-leukotriene C4 [cytosol] + H2O [cytosol] => ADP [cytosol] + glutathionyl-leukotriene C4 [extracellular] + Pi [cytosol] | several | - | ABCC5 | -
(reversible) | glutathionyl-leukotriene C4 [extracellular] + HCO3- [extracellular] + taurolithocholate [cytosol] => glutathionyl-leukotriene C4 [cytosol] + HCO3- [cytosol] + taurolithocholate [extracellular] | several | - | SLCO1A2 or SLCO1B3 | -
HMR_6068 | glutathionyl-leukotriene C4 [cytosol] + HCO3- [cytosol] + lithocholate [extracellular] => glutathionyl-leukotriene C4 [extracellular] + HCO3- [extracellular] + lithocholate [cytosol] | several | - | SLCO1A2 or SLCO1B3 | -
(reversible) | glutathionyl-leukotriene C4 [extracellular] + HCO3- [extracellular] + ursodeoxycholate [cytosol] => glutathionyl-leukotriene C4 [cytosol] + HCO3- [cytosol] + ursodeoxycholate [extracellular] | several | - | SLCO1A2 or SLCO1B3 | -
HMR_6071 | glutathionyl-leukotriene C4 [cytosol] + HCO3- [cytosol] + taurolithocholate [extracellular] => glutathionyl-leukotriene C4 [extracellular] + HCO3- [extracellular] + taurolithocholate [cytosol] | several | - | SLCO1A2 or SLCO1B3 | -
(reversible) | glutathionyl-leukotriene C4 [extracellular] + HCO3- [extracellular] + tauroursodeoxycholate [cytosol] => glutathionyl-leukotriene C4 [cytosol] + HCO3- [cytosol] + tauroursodeoxycholate [extracellular] | several | - | SLCO1A2 or SLCO1B3 | -
HMR_6077 | glutathionyl-leukotriene C4 [cytosol] + HCO3- [cytosol] + ursodeoxycholate [extracellular] => glutathionyl-leukotriene C4 [extracellular] + HCO3- [extracellular] + ursodeoxycholate [cytosol] | several | - | SLCO1A2 or SLCO1B3 | -
(reversible) | glutathionyl-leukotriene C4 [extracellular] + glycoursodeoxycholate [cytosol] + HCO3- [extracellular] => glutathionyl-leukotriene C4 [cytosol] + glycoursodeoxycholate [extracellular] + HCO3- [cytosol] | several | - | SLCO1A2 or SLCO1B3 | -
HMR_6080 | glutathionyl-leukotriene C4 [cytosol] + HCO3- [cytosol] + tauroursodeoxycholate [extracellular] => glutathionyl-leukotriene C4 [extracellular] + HCO3- [extracellular] + tauroursodeoxycholate [cytosol] | several | - | SLCO1A2 or SLCO1B3 | -
(reversible) | glutathionyl-leukotriene C4 [extracellular] + HCO3- [extracellular] + sulfoglycolithocholate [cytosol] => glutathionyl-leukotriene C4 [cytosol] + HCO3- [cytosol] + sulfoglycolithocholate [extracellular] | several | - | SLCO1A2 or SLCO1B3 | -
HMR_6083 | glutathionyl-leukotriene C4 [cytosol] + glycoursodeoxycholate [extracellular] + HCO3- [cytosol] => glutathionyl-leukotriene C4 [extracellular] + glycoursodeoxycholate [cytosol] + HCO3- [extracellular] | several | - | SLCO1A2 or SLCO1B3 | -
(reversible) | glutathionyl-leukotriene C4 [extracellular] + HCO3- [extracellular] + sulfotaurolithocholate [cytosol] => glutathionyl-leukotriene C4 [cytosol] + HCO3- [cytosol] + sulfotaurolithocholate [extracellular] | several | - | SLCO1A2 or SLCO1B3 | -
HMR_6086 | glutathionyl-leukotriene C4 [cytosol] + HCO3- [cytosol] + sulfoglycolithocholate [extracellular] => glutathionyl-leukotriene C4 [extracellular] + HCO3- [extracellular] + sulfoglycolithocholate [cytosol] | several | - | SLCO1A2 or SLCO1B3 | -
(reversible) | glutathionyl-leukotriene C4 [extracellular] + HCO3- [extracellular] + sulfochenodeoxycholate [cytosol] => glutathionyl-leukotriene C4 [cytosol] + HCO3- [cytosol] + sulfochenodeoxycholate [extracellular] | several | - | SLCO1A2 or SLCO1B3 | -
HMR_6089 | glutathionyl-leukotriene C4 [cytosol] + HCO3- [cytosol] + sulfotaurolithocholate [extracellular] => glutathionyl-leukotriene C4 [extracellular] + HCO3- [extracellular] + sulfotaurolithocholate [cytosol] | several | - | SLCO1A2 or SLCO1B3 | -
(reversible) | bilirubin [cytosol] + glutathionyl-leukotriene C4 [extracellular] + HCO3- [extracellular] => bilirubin [extracellular] + glutathionyl-leukotriene C4 [cytosol] + HCO3- [cytosol] | several | - | SLCO1A2 or SLCO1B3 | -
HMR_6095 | bilirubin [extracellular] + GSH [cytosol] + HCO3- [cytosol] => bilirubin [cytosol] + GSH [extracellular] + HCO3- [extracellular] | several | - | SLCO1A2 or SLCO1B3 | -
(reversible) | bilirubin [cytosol] + GSH [extracellular] + HCO3- [extracellular] => bilirubin [extracellular] + GSH [cytosol] + HCO3- [cytosol] | several | - | SLCO1A2 or SLCO1B3 | -
HMR_6108 | bilirubin [extracellular] + glutathionyl-leukotriene C4 [cytosol] + HCO3- [cytosol] => bilirubin [cytosol] + glutathionyl-leukotriene C4 [extracellular] + HCO3- [extracellular] | several | - | SLCO1A2 or SLCO1B3 | -
(reversible) | bilirubin [cytosol] + HCO3- [extracellular] + S-glutathionyl-2-4-dinitrobenzene [extracellular] => bilirubin [extracellular] + HCO3- [cytosol] + S-glutathionyl-2-4-dinitrobenzene [cytosol] | several | - | SLCO1A2 or SLCO1B3 | -
HMR_6109 | bilirubin [extracellular] + HCO3- [cytosol] + S-glutathionyl-2-4-dinitrobenzene [cytosol] => bilirubin [cytosol] + HCO3- [extracellular] + S-glutathionyl-2-4-dinitrobenzene [extracellular] | several | - | SLCO1A2 or SLCO1B3 | -
(reversible) | bilirubin [cytosol] + HCO3- [extracellular] + S-glutathionyl-ethacrynic acid [extracellular] => bilirubin [extracellular] + HCO3- [cytosol] + S-glutathionyl-ethacrynic acid [cytosol] | several | - | SLCO1A2 or SLCO1B3 | -
HMR_6110 | bilirubin [extracellular] + HCO3- [cytosol] + S-glutathionyl-ethacrynic acid [cytosol] => bilirubin [cytosol] + HCO3- [extracellular] + S-glutathionyl-ethacrynic acid [extracellular] | several | - | SLCO1A2 or SLCO1B3 | -
(No1) | bilirubin [cytosol] + Na+ [cytosol] + 0.00055006 prot_P00450 [extracellular] => bilirubin [endoplasmic reticulum] + Na+ [endoplasmic reticulum] | several | - | CP | -
(reversible) (No1) | bilirubin [endoplasmic reticulum] + Na+ [endoplasmic reticulum] + 0.00055006 prot_P00450 [extracellular] => bilirubin [cytosol] + Na+ [cytosol] | several | - | CP | -
(reversible) | acetylcholine [cytosol] + HCO3- [extracellular] + S-glutathionyl-ethacrynic acid [extracellular] => acetylcholine [extracellular] + HCO3- [cytosol] + S-glutathionyl-ethacrynic acid [cytosol] | several | - | SLC7A9 or SLCO1A2 or SLCO1B3 | -
HMR_1914 | HCO3- [cytosol] + sulfate [extracellular] => HCO3- [extracellular] + sulfate [cytosol] | several | - | SLC26A3 or SLC26A8 or SLC26A1 or SLC26A7 or SLC26A2 or SLC26A9 or SLC26A11 | -
(reversible) | HCO3- [extracellular] + histamine [cytosol] + S-glutathionyl-2-4-dinitrobenzene [extracellular] => HCO3- [cytosol] + histamine [extracellular] + S-glutathionyl-2-4-dinitrobenzene [cytosol] | several | - | SLCO1A2 or SLCO1B3 | -
HMR_4434 | HCO3- [cytosol] + histamine [extracellular] + S-glutathionyl-2-4-dinitrobenzene [cytosol] => HCO3- [extracellular] + histamine [cytosol] + S-glutathionyl-2-4-dinitrobenzene [extracellular] | several | - | SLCO1A2 or SLCO1B3 | -
(reversible) | HCO3- [extracellular] + histamine [cytosol] + S-glutathionyl-ethacrynic acid [extracellular] => HCO3- [cytosol] + histamine [extracellular] + S-glutathionyl-ethacrynic acid [cytosol] | several | - | SLCO1A2 or SLCO1B3 | -
HMR_4435 | HCO3- [cytosol] + histamine [extracellular] + S-glutathionyl-ethacrynic acid [cytosol] => HCO3- [extracellular] + histamine [cytosol] + S-glutathionyl-ethacrynic acid [extracellular] | several | - | SLCO1A2 or SLCO1B3 | -
(reversible) | GSH [extracellular] + HCO3- [extracellular] + tauroursodeoxycholate [cytosol] => GSH [cytosol] + HCO3- [cytosol] + tauroursodeoxycholate [extracellular] | several | - | SLCO1A2 or SLCO1B3 | -
HMR_6063 | GSH [cytosol] + HCO3- [cytosol] + ursodeoxycholate [extracellular] => GSH [extracellular] + HCO3- [extracellular] + ursodeoxycholate [cytosol] | several | - | SLCO1A2 or SLCO1B3 | -
(reversible) | glycoursodeoxycholate [cytosol] + GSH [extracellular] + HCO3- [extracellular] => glycoursodeoxycholate [extracellular] + GSH [cytosol] + HCO3- [cytosol] | several | - | SLCO1A2 or SLCO1B3 | -
HMR_5438 | glycoursodeoxycholate [extracellular] + 2 Na+ [extracellular] => glycoursodeoxycholate [cytosol] + 2 Na+ [cytosol] | several | - | SLC10A1 or SLC10A2 | -
(reversible) | glycoursodeoxycholate [cytosol] + HCO3- [extracellular] + S-glutathionyl-2-4-dinitrobenzene [extracellular] => glycoursodeoxycholate [extracellular] + HCO3- [cytosol] + S-glutathionyl-2-4-dinitrobenzene [cytosol] | several | - | SLCO1A2 or SLCO1B3 | -
HMR_6065 | glycoursodeoxycholate [extracellular] + GSH [cytosol] + HCO3- [cytosol] => glycoursodeoxycholate [cytosol] + GSH [extracellular] + HCO3- [extracellular] | several | - | SLCO1A2 or SLCO1B3 | -
(reversible) | glycoursodeoxycholate [cytosol] + HCO3- [extracellular] + S-glutathionyl-ethacrynic acid [extracellular] => glycoursodeoxycholate [extracellular] + HCO3- [cytosol] + S-glutathionyl-ethacrynic acid [cytosol] | several | - | SLCO1A2 or SLCO1B3 | -
HMR_6084 | glycoursodeoxycholate [extracellular] + HCO3- [cytosol] + S-glutathionyl-2-4-dinitrobenzene [cytosol] => glycoursodeoxycholate [cytosol] + HCO3- [extracellular] + S-glutathionyl-2-4-dinitrobenzene [extracellular] | several | - | SLCO1A2 or SLCO1B3 | -
(reversible) | GSH [extracellular] + HCO3- [extracellular] + sulfoglycolithocholate [cytosol] => GSH [cytosol] + HCO3- [cytosol] + sulfoglycolithocholate [extracellular] | several | - | SLCO1A2 or SLCO1B3 | -
HMR_6064 | GSH [cytosol] + HCO3- [cytosol] + tauroursodeoxycholate [extracellular] => GSH [extracellular] + HCO3- [extracellular] + tauroursodeoxycholate [cytosol] | several | - | SLCO1A2 or SLCO1B3 | -
(reversible) | GSH [extracellular] + HCO3- [extracellular] + sulfotaurolithocholate [cytosol] => GSH [cytosol] + HCO3- [cytosol] + sulfotaurolithocholate [extracellular] | several | - | SLCO1A2 or SLCO1B3 | -
HMR_6066 | GSH [cytosol] + HCO3- [cytosol] + sulfoglycolithocholate [extracellular] => GSH [extracellular] + HCO3- [extracellular] + sulfoglycolithocholate [cytosol] | several | - | SLCO1A2 or SLCO1B3 | -
(reversible) | GSH [extracellular] + HCO3- [extracellular] + thyroxine [cytosol] => GSH [cytosol] + HCO3- [cytosol] + thyroxine [extracellular] | several | - | SLCO1A2 or SLCO1B3 | -
HMR_6067 | GSH [cytosol] + HCO3- [cytosol] + sulfotaurolithocholate [extracellular] => GSH [extracellular] + HCO3- [extracellular] + sulfotaurolithocholate [cytosol] | several | - | SLCO1A2 or SLCO1B3 | -
(reversible) | GSH [extracellular] + HCO3- [extracellular] + triiodothyronine [cytosol] => GSH [cytosol] + HCO3- [cytosol] + triiodothyronine [extracellular] | several | - | SLCO1A2 or SLCO1B3 | -
HMR_6097 | GSH [cytosol] + HCO3- [cytosol] + thyroxine [extracellular] => GSH [extracellular] + HCO3- [extracellular] + thyroxine [cytosol] | several | - | SLCO1A2 or SLCO1B3 | -
(reversible) | GSH [extracellular] + HCO3- [extracellular] + reverse triiodthyronine [cytosol] => GSH [cytosol] + HCO3- [cytosol] + reverse triiodthyronine [extracellular] | several | - | SLCO1A2 or SLCO1B3 | -
HMR_6099 | GSH [cytosol] + HCO3- [cytosol] + triiodothyronine [extracellular] => GSH [extracellular] + HCO3- [extracellular] + triiodothyronine [cytosol] | several | - | SLCO1A2 or SLCO1B3 | -
(reversible) | GSH [extracellular] + HCO3- [extracellular] + prostaglandin E2 [cytosol] => GSH [cytosol] + HCO3- [cytosol] + prostaglandin E2 [extracellular] | several | - | SLCO1A2 or SLCO1B3 | -
HMR_6100 | GSH [cytosol] + HCO3- [cytosol] + reverse triiodthyronine [extracellular] => GSH [extracellular] + HCO3- [extracellular] + reverse triiodthyronine [cytosol] | several | - | SLCO1A2 or SLCO1B3 | -
(reversible) | GSH [extracellular] + HCO3- [extracellular] + leukotriene C4 [cytosol] => GSH [cytosol] + HCO3- [cytosol] + leukotriene C4 [extracellular] | several | - | SLCO1B1 | -
HMR_6102 | GSH [cytosol] + HCO3- [cytosol] + prostaglandin E2 [extracellular] => GSH [extracellular] + HCO3- [extracellular] + prostaglandin E2 [cytosol] | several | - | SLCO1A2 or SLCO1B3 | -
(reversible) | GSH [extracellular] + HCO3- [extracellular] + thromboxane B2 [cytosol] => GSH [cytosol] + HCO3- [cytosol] + thromboxane B2 [extracellular] | several | - | SLCO1B1 | -
HMR_6103 | GSH [cytosol] + HCO3- [cytosol] + leukotriene C4 [extracellular] => GSH [extracellular] + HCO3- [extracellular] + leukotriene C4 [cytosol] | several | - | SLCO1B1 | -
(reversible) | GSH [extracellular] + HCO3- [extracellular] + leukotriene E4 [cytosol] => GSH [cytosol] + HCO3- [cytosol] + leukotriene E4 [extracellular] | several | - | SLCO1B1 | -
HMR_6105 | GSH [cytosol] + HCO3- [cytosol] + thromboxane B2 [extracellular] => GSH [extracellular] + HCO3- [extracellular] + thromboxane B2 [cytosol] | several | - | SLCO1B1 | -
(reversible) | bilirubin-monoglucuronoside [cytosol] + GSH [extracellular] + HCO3- [extracellular] => bilirubin-monoglucuronoside [extracellular] + GSH [cytosol] + HCO3- [cytosol] | several | - | SLCO1B1 | -
HMR_6107 | bilirubin-monoglucuronoside [extracellular] + GSH [cytosol] + HCO3- [cytosol] => bilirubin-monoglucuronoside [cytosol] + GSH [extracellular] + HCO3- [extracellular] | several | - | SLCO1B1 | -
HMR_6258 | bilirubin-monoglucuronoside [cytosol] => bilirubin-monoglucuronoside [extracellular] | several | - | SLC22A10 | -
HMR_6160 | bilirubin-monoglucuronoside [extracellular] + glutathionyl-leukotriene C4 [cytosol] + HCO3- [cytosol] => bilirubin-monoglucuronoside [cytosol] + glutathionyl-leukotriene C4 [extracellular] + HCO3- [extracellular] | several | - | SLCO1B1 | -
HMR_8633 | ATP [cytosol] + bilirubin-monoglucuronoside [cytosol] + H2O [cytosol] => ADP [cytosol] + bilirubin-monoglucuronoside [extracellular] + Pi [cytosol] | several | - | ABCC1 | -
HMR_6161 | bilirubin-monoglucuronoside [extracellular] + HCO3- [cytosol] + S-glutathionyl-2-4-dinitrobenzene [cytosol] => bilirubin-monoglucuronoside [cytosol] + HCO3- [extracellular] + S-glutathionyl-2-4-dinitrobenzene [extracellular] | several | - | SLCO1B1 | -
Bilirubin Monoglucuronide Transport Mdr | ATP [cytosol] + bilirubin-monoglucuronoside [cytosol] + H2O [cytosol] => ADP [cytosol] + bilirubin-monoglucuronoside [extracellular] + H+ [cytosol] + Pi [cytosol] | several | - | ABCC1 | -
HMR_6162 | bilirubin-monoglucuronoside [extracellular] + HCO3- [cytosol] + S-glutathionyl-ethacrynic acid [cytosol] => bilirubin-monoglucuronoside [cytosol] + HCO3- [extracellular] + S-glutathionyl-ethacrynic acid [extracellular] | several | - | SLCO1B1 | -
(reversible) | bilirubin-monoglucuronoside [cytosol] + glutathionyl-leukotriene C4 [extracellular] + HCO3- [extracellular] => bilirubin-monoglucuronoside [extracellular] + glutathionyl-leukotriene C4 [cytosol] + HCO3- [cytosol] | several | - | SLCO1B1 | -
HMR_8632 | bilirubin-monoglucuronoside [extracellular] + HCO3- [cytosol] => bilirubin-monoglucuronoside [cytosol] + HCO3- [extracellular] | several | - | SLCO1B3 or SLCO1B1 | -
(reversible) | bilirubin-monoglucuronoside [cytosol] + HCO3- [extracellular] + S-glutathionyl-2-4-dinitrobenzene [extracellular] => bilirubin-monoglucuronoside [extracellular] + HCO3- [cytosol] + S-glutathionyl-2-4-dinitrobenzene [cytosol] | several | - | SLCO1B1 | -
(reversible) | bilirubin-monoglucuronoside [extracellular] => bilirubin-monoglucuronoside [cytosol] | several | - | SLC22A10 | -
(reversible) | bilirubin-monoglucuronoside [cytosol] + HCO3- [extracellular] + S-glutathionyl-ethacrynic acid [extracellular] => bilirubin-monoglucuronoside [extracellular] + HCO3- [cytosol] + S-glutathionyl-ethacrynic acid [cytosol] | several | - | SLCO1B1 | -
HMR_4946 | 2 HCO3- [cytosol] + sulfate [extracellular] => 2 HCO3- [extracellular] + sulfate [cytosol] | several | - | SLC26A3 or SLC26A8 or SLC26A1 or SLC26A7 or SLC26A2 or SLC26A9 or SLC26A11 | -
(reversible) | HCO3- [extracellular] + lithocholate [cytosol] + S-glutathionyl-2-4-dinitrobenzene [extracellular] => HCO3- [cytosol] + lithocholate [extracellular] + S-glutathionyl-2-4-dinitrobenzene [cytosol] | several | - | SLCO1A2 or SLCO1B3 | -
HMR_5432 | HCO3- [cytosol] + Na+ [cytosol] => HCO3- [extracellular] + Na+ [extracellular] | several | - | SLC4A7 | -
(reversible) | HCO3- [extracellular] + lithocholate [cytosol] + S-glutathionyl-ethacrynic acid [extracellular] => HCO3- [cytosol] + lithocholate [extracellular] + S-glutathionyl-ethacrynic acid [cytosol] | several | - | SLCO1A2 or SLCO1B3 | -
HMR_5448 | HCO3- [cytosol] + 2 Na+ [cytosol] => HCO3- [extracellular] + 2 Na+ [extracellular] | several | - | SLC4A4 or SLC4A5 | -
(reversible) | HCO3- [extracellular] + S-glutathionyl-2-4-dinitrobenzene [extracellular] + taurolithocholate [cytosol] => HCO3- [cytosol] + S-glutathionyl-2-4-dinitrobenzene [cytosol] + taurolithocholate [extracellular] | several | - | SLCO1A2 or SLCO1B3 | -
HMR_6069 | HCO3- [cytosol] + lithocholate [extracellular] + S-glutathionyl-2-4-dinitrobenzene [cytosol] => HCO3- [extracellular] + lithocholate [cytosol] + S-glutathionyl-2-4-dinitrobenzene [extracellular] | several | - | SLCO1A2 or SLCO1B3 | -

Subsystem: Transport reactions